One subsystem of Stanieria-Cyanosphaera (paromita98/RECONSTRUCTION-OF-GENOME-SCALE-METABOLIC-MODEL), a genome-scale metabolic model of Stanieria cyanosphaera: 15 reactions and 1 gene.

- H2O + CO2 + D-Ribulose 1,5-bisphosphate -> 2 H+ + 2 3-Phosphoglycerate in the cytosol. 3-phospho-D-glycerate carboxy-lyase (dimerizing; D-ribulose-1,5-bisphosphate-forming) (EC 4.1.1.39), encoded by NC_019748_1_370463_369048.
- Phosphate + Adenosine <-> Adenine + Ribose 1-phosphate in the cytosol. Adenosine:phosphate alpha-D-ribosyltransferase (EC 2.4.2.1), no gene assigned.
- Phosphate + Deoxyadenosine <-> Adenine + deoxyribose-1-phosphate in the cytosol. Deoxyadenosine:orthophosphate ribosyltransferase (EC 2.4.2.1), no gene assigned.
- Phosphate + Deoxyguanosine <-> Guanine + deoxyribose-1-phosphate in the cytosol. Deoxyguanosine:orthophosphate ribosyltransferase (EC 2.4.2.1), no gene assigned.
- Phosphate + Guanosine <-> Ribose 1-phosphate + Guanine in the cytosol. guanosine:phosphate alpha-D-ribosyltransferase (EC 2.4.2.1), no gene assigned.
- Phosphate + Inosine <-> Ribose 1-phosphate + HYXN in the cytosol. inosine:phosphate alpha-D-ribosyltransferase (EC 2.4.2.1), no gene assigned.
- Phosphate + Deoxyinosine <-> HYXN + deoxyribose-1-phosphate in the cytosol. Deoxyinosine:orthophosphate ribosyltransferase (EC 2.4.2.1), no gene assigned.
- Phosphate + Deoxyuridine <-> Uracil + deoxyribose-1-phosphate in the cytosol. deoxyuridine:orthophosphate 2-deoxy-D-ribosyltransferase (EC 2.4.2.1), no gene assigned.
- Phosphate + Uridine <-> Uracil + Ribose 1-phosphate in the cytosol. Uridine:phosphate alpha-D-ribosyltransferase (EC 2.4.2.2, 2.4.2.3), no gene assigned.
- Phosphate + Nebularine <-> Ribose 1-phosphate + Purine in the cytosol. purine-nucleoside:phosphate ribosyltransferase (EC 2.4.2.1), no gene assigned.
- Ribose 1-phosphate + 5-FU <-> Phosphate + 5-Fluorouridine in the cytosol. 5-fluorouridine:phosphate alpha-D-ribosyltransferase (EC 2.4.2.2, 2.4.2.3), no gene assigned.
- Phosphate + N-Ribosylnicotinamide -> H+ + Ribose 1-phosphate + Nicotinamide in the cytosol. N-Ribosylnicotinamide:orthophosphate ribosyltransferase (EC 2.4.2.1), no gene assigned.
- Phosphate + Nicotinate D-ribonucleoside -> H+ + Ribose 1-phosphate + Niacin in the cytosol. Nicotinate D-ribonucleoside:orthophosphate ribosyltransferase (EC 2.4.2.1), no gene assigned.
- Phosphate + Xanthosine -> Ribose 1-phosphate + XAN in the cytosol. Xanthosine:orthophosphate ribosyltransferase (EC 2.4.2.1), no gene assigned.
- O2 + D-Ribulose 1,5-bisphosphate -> 2 H+ + 3-Phosphoglycerate + 2-Phosphoglycolate in the cytosol. D-Ribulose 1,5-bisphosphate oxygenase (EC 4.1.1.39), encoded by NC_019748_1_370463_369048.

Subsystem: nucleoside and nucleotide degradation (archaea)